Lightreactions in an organism or community that the file does not name (part 4 of 9)
Subsystem of Model Exported from COBRA Toolbox (emilpaulitz/PCM), a genome-scale metabolic model of an organism or community that the file does not name. It holds 502 reactions and 93 genes.

reaction | equation | compartment | EC | gene rule | PMID
photosystem II | 2 H2O, water [chloroplast] + 4 H+, proton [chloroplast] + 4 Photon [chloroplast] + 2 Plastoquinone-9 [chloroplast] => O2, oxygen [chloroplast] + 4 H+, proton [thylakoidLumen] + 2 Plastoquinol-9 [chloroplast] | several | 1.10.3.9 | ATTul_0_CG10040 and ATTul_0_CG10090 and ATTul_0_CG10100 and ATTul_0_CG10500 and ATTul_0_CG10670 and ATTul_0_1G15560 and ATTul_0_1G42870 and ATTul_0_1G60580 and ATTul_0_1G71310 and ATTul_0_2G14110 and ATTul_0_2G29660 and ATTul_0_3G30210 and ATTul_0_4G15100 and ATTul_0_5G64820 and AtCg00070 and AtCg00080 and AtCg00220 and AtCg00300 and AtCg00550 and AtCg00560 and AtCg00570 and AtCg00580 and AtCg00690 and AtCg00700 | -
photosystem II | 2 H2O, water [chloroplast] + 4 H+, proton [chloroplast] + 4 Photon [chloroplast] + 2 Plastoquinone-9 [chloroplast] => O2, oxygen [chloroplast] + 4 H+, proton [thylakoidLumen] + 2 Plastoquinol-9 [chloroplast] | several | 1.10.3.9 | ATTul_0_CG10040 and ATTul_0_CG10090 and ATTul_0_CG10100 and ATTul_0_CG10500 and ATTul_0_CG10600 and ATTul_0_1G15560 and ATTul_0_1G42870 and ATTul_0_1G60580 and ATTul_0_1G71310 and ATTul_0_2G14110 and ATTul_0_2G29660 and ATTul_0_3G30210 and ATTul_0_4G15100 and ATTul_0_5G64820 and AtCg00070 and AtCg00080 and AtCg00220 and AtCg00300 and AtCg00550 and AtCg00560 and AtCg00570 and AtCg00580 and AtCg00690 and AtCg00700 | -
photosystem II | 2 H2O, water [chloroplast] + 4 H+, proton [chloroplast] + 4 Photon [chloroplast] + 2 Plastoquinone-9 [chloroplast] => O2, oxygen [chloroplast] + 4 H+, proton [thylakoidLumen] + 2 Plastoquinol-9 [chloroplast] | several | 1.10.3.9 | ATTul_0_CG10090 and ATTul_0_CG10360 and ATTul_0_CG10660 and ATTul_0_CG10670 and ATTul_0_CG10850 and ATTul_0_1G42870 and ATTul_0_1G60580 and ATTul_0_1G71310 and ATTul_0_2G14110 and ATTul_0_2G29660 and ATTul_0_2G29840 and ATTul_0_3G30210 and ATTul_0_3G45920 and ATTul_0_4G28750 and AtCg00070 and AtCg00080 and AtCg00220 and AtCg00300 and AtCg00550 and AtCg00560 and AtCg00570 and AtCg00580 and AtCg00690 and AtCg00700 | -
photosystem II | 2 H2O, water [chloroplast] + 4 H+, proton [chloroplast] + 4 Photon [chloroplast] + 2 Plastoquinone-9 [chloroplast] => O2, oxygen [chloroplast] + 4 H+, proton [thylakoidLumen] + 2 Plastoquinol-9 [chloroplast] | several | 1.10.3.9 | ATTul_0_CG10090 and ATTul_0_CG10360 and ATTul_0_CG10600 and ATTul_0_CG10660 and ATTul_0_CG10850 and ATTul_0_1G42870 and ATTul_0_1G60580 and ATTul_0_1G71310 and ATTul_0_2G14110 and ATTul_0_2G29660 and ATTul_0_2G29840 and ATTul_0_3G30210 and ATTul_0_3G45920 and ATTul_0_4G28750 and AtCg00070 and AtCg00080 and AtCg00220 and AtCg00300 and AtCg00550 and AtCg00560 and AtCg00570 and AtCg00580 and AtCg00690 and AtCg00700 | -
photosystem II | 2 H2O, water [chloroplast] + 4 H+, proton [chloroplast] + 4 Photon [chloroplast] + 2 Plastoquinone-9 [chloroplast] => O2, oxygen [chloroplast] + 4 H+, proton [thylakoidLumen] + 2 Plastoquinol-9 [chloroplast] | several | 1.10.3.9 | ATTul_0_CG10090 and ATTul_0_CG10360 and ATTul_0_CG10590 and ATTul_0_CG10670 and ATTul_0_CG10850 and ATTul_0_1G42870 and ATTul_0_1G60580 and ATTul_0_1G71310 and ATTul_0_2G14110 and ATTul_0_2G29660 and ATTul_0_2G29840 and ATTul_0_3G30210 and ATTul_0_3G45920 and ATTul_0_4G28750 and AtCg00070 and AtCg00080 and AtCg00220 and AtCg00300 and AtCg00550 and AtCg00560 and AtCg00570 and AtCg00580 and AtCg00690 and AtCg00700 | -
photosystem II | 2 H2O, water [chloroplast] + 4 H+, proton [chloroplast] + 4 Photon [chloroplast] + 2 Plastoquinone-9 [chloroplast] => O2, oxygen [chloroplast] + 4 H+, proton [thylakoidLumen] + 2 Plastoquinol-9 [chloroplast] | several | 1.10.3.9 | ATTul_0_CG10090 and ATTul_0_CG10260 and ATTul_0_CG10660 and ATTul_0_CG10670 and ATTul_0_CG10850 and ATTul_0_1G42870 and ATTul_0_1G60580 and ATTul_0_1G71310 and ATTul_0_2G14110 and ATTul_0_2G29660 and ATTul_0_2G29840 and ATTul_0_3G30210 and ATTul_0_3G45920 and ATTul_0_4G28750 and AtCg00070 and AtCg00080 and AtCg00220 and AtCg00300 and AtCg00550 and AtCg00560 and AtCg00570 and AtCg00580 and AtCg00690 and AtCg00700 | -
photosystem II | 2 H2O, water [chloroplast] + 4 H+, proton [chloroplast] + 4 Photon [chloroplast] + 2 Plastoquinone-9 [chloroplast] => O2, oxygen [chloroplast] + 4 H+, proton [thylakoidLumen] + 2 Plastoquinol-9 [chloroplast] | several | 1.10.3.9 | ATTul_0_CG10090 and ATTul_0_CG10360 and ATTul_0_CG10590 and ATTul_0_CG10600 and ATTul_0_CG10850 and ATTul_0_1G42870 and ATTul_0_1G60580 and ATTul_0_1G71310 and ATTul_0_2G14110 and ATTul_0_2G29660 and ATTul_0_2G29840 and ATTul_0_3G30210 and ATTul_0_3G45920 and ATTul_0_4G28750 and AtCg00070 and AtCg00080 and AtCg00220 and AtCg00300 and AtCg00550 and AtCg00560 and AtCg00570 and AtCg00580 and AtCg00690 and AtCg00700 | -
photosystem II | 2 H2O, water [chloroplast] + 4 H+, proton [chloroplast] + 4 Photon [chloroplast] + 2 Plastoquinone-9 [chloroplast] => O2, oxygen [chloroplast] + 4 H+, proton [thylakoidLumen] + 2 Plastoquinol-9 [chloroplast] | several | 1.10.3.9 | ATTul_0_CG10090 and ATTul_0_CG10360 and ATTul_0_CG10500 and ATTul_0_CG10670 and ATTul_0_CG10850 and ATTul_0_1G42870 and ATTul_0_1G60580 and ATTul_0_1G71310 and ATTul_0_2G14110 and ATTul_0_2G29660 and ATTul_0_2G29840 and ATTul_0_3G30210 and ATTul_0_3G45920 and ATTul_0_4G28750 and AtCg00070 and AtCg00080 and AtCg00220 and AtCg00300 and AtCg00550 and AtCg00560 and AtCg00570 and AtCg00580 and AtCg00690 and AtCg00700 | -
photosystem II | 2 H2O, water [chloroplast] + 4 H+, proton [chloroplast] + 4 Photon [chloroplast] + 2 Plastoquinone-9 [chloroplast] => O2, oxygen [chloroplast] + 4 H+, proton [thylakoidLumen] + 2 Plastoquinol-9 [chloroplast] | several | 1.10.3.9 | ATTul_0_CG10090 and ATTul_0_CG10260 and ATTul_0_CG10600 and ATTul_0_CG10660 and ATTul_0_CG10850 and ATTul_0_1G42870 and ATTul_0_1G60580 and ATTul_0_1G71310 and ATTul_0_2G14110 and ATTul_0_2G29660 and ATTul_0_2G29840 and ATTul_0_3G30210 and ATTul_0_3G45920 and ATTul_0_4G28750 and AtCg00070 and AtCg00080 and AtCg00220 and AtCg00300 and AtCg00550 and AtCg00560 and AtCg00570 and AtCg00580 and AtCg00690 and AtCg00700 | -
photosystem II | 2 H2O, water [chloroplast] + 4 H+, proton [chloroplast] + 4 Photon [chloroplast] + 2 Plastoquinone-9 [chloroplast] => O2, oxygen [chloroplast] + 4 H+, proton [thylakoidLumen] + 2 Plastoquinol-9 [chloroplast] | several | 1.10.3.9 | ATTul_0_CG10090 and ATTul_0_CG10260 and ATTul_0_CG10590 and ATTul_0_CG10670 and ATTul_0_CG10850 and ATTul_0_1G42870 and ATTul_0_1G60580 and ATTul_0_1G71310 and ATTul_0_2G14110 and ATTul_0_2G29660 and ATTul_0_2G29840 and ATTul_0_3G30210 and ATTul_0_3G45920 and ATTul_0_4G28750 and AtCg00070 and AtCg00080 and AtCg00220 and AtCg00300 and AtCg00550 and AtCg00560 and AtCg00570 and AtCg00580 and AtCg00690 and AtCg00700 | -
photosystem II | 2 H2O, water [chloroplast] + 4 H+, proton [chloroplast] + 4 Photon [chloroplast] + 2 Plastoquinone-9 [chloroplast] => O2, oxygen [chloroplast] + 4 H+, proton [thylakoidLumen] + 2 Plastoquinol-9 [chloroplast] | several | 1.10.3.9 | ATTul_0_CG10090 and ATTul_0_CG10360 and ATTul_0_CG10590 and ATTul_0_CG10670 and ATTul_0_CG10850 and ATTul_0_1G42870 and ATTul_0_1G60580 and ATTul_0_1G71310 and ATTul_0_2G14110 and ATTul_0_2G29660 and ATTul_0_2G29840 and ATTul_0_3G30210 and ATTul_0_4G28750 and ATTul_0_5G64820 and AtCg00070 and AtCg00080 and AtCg00220 and AtCg00300 and AtCg00550 and AtCg00560 and AtCg00570 and AtCg00580 and AtCg00690 and AtCg00700 | -
photosystem II | 2 H2O, water [chloroplast] + 4 H+, proton [chloroplast] + 4 Photon [chloroplast] + 2 Plastoquinone-9 [chloroplast] => O2, oxygen [chloroplast] + 4 H+, proton [thylakoidLumen] + 2 Plastoquinol-9 [chloroplast] | several | 1.10.3.9 | ATTul_0_CG10090 and ATTul_0_CG10100 and ATTul_0_CG10590 and ATTul_0_CG10600 and ATTul_0_CG10850 and ATTul_0_1G42870 and ATTul_0_1G60580 and ATTul_0_1G71310 and ATTul_0_2G14110 and ATTul_0_2G29660 and ATTul_0_2G29840 and ATTul_0_3G30210 and ATTul_0_4G28750 and ATTul_0_5G64820 and AtCg00070 and AtCg00080 and AtCg00220 and AtCg00300 and AtCg00550 and AtCg00560 and AtCg00570 and AtCg00580 and AtCg00690 and AtCg00700 | -
photosystem II | 2 H2O, water [chloroplast] + 4 H+, proton [chloroplast] + 4 Photon [chloroplast] + 2 Plastoquinone-9 [chloroplast] => O2, oxygen [chloroplast] + 4 H+, proton [thylakoidLumen] + 2 Plastoquinol-9 [chloroplast] | several | 1.10.3.9 | ATTul_0_CG10090 and ATTul_0_CG10180 and ATTul_0_CG10660 and ATTul_0_CG10670 and ATTul_0_CG10850 and ATTul_0_1G42870 and ATTul_0_1G60580 and ATTul_0_1G71310 and ATTul_0_2G14110 and ATTul_0_2G29660 and ATTul_0_2G29840 and ATTul_0_3G30210 and ATTul_0_3G45920 and ATTul_0_4G28750 and AtCg00070 and AtCg00080 and AtCg00220 and AtCg00300 and AtCg00550 and AtCg00560 and AtCg00570 and AtCg00580 and AtCg00690 and AtCg00700 | -
photosystem II | 2 H2O, water [chloroplast] + 4 H+, proton [chloroplast] + 4 Photon [chloroplast] + 2 Plastoquinone-9 [chloroplast] => O2, oxygen [chloroplast] + 4 H+, proton [thylakoidLumen] + 2 Plastoquinol-9 [chloroplast] | several | 1.10.3.9 | ATTul_0_CG10090 and ATTul_0_CG10360 and ATTul_0_CG10500 and ATTul_0_CG10600 and ATTul_0_CG10850 and ATTul_0_1G42870 and ATTul_0_1G60580 and ATTul_0_1G71310 and ATTul_0_2G14110 and ATTul_0_2G29660 and ATTul_0_2G29840 and ATTul_0_3G30210 and ATTul_0_3G45920 and ATTul_0_4G28750 and AtCg00070 and AtCg00080 and AtCg00220 and AtCg00300 and AtCg00550 and AtCg00560 and AtCg00570 and AtCg00580 and AtCg00690 and AtCg00700 | -
photosystem II | 2 H2O, water [chloroplast] + 4 H+, proton [chloroplast] + 4 Photon [chloroplast] + 2 Plastoquinone-9 [chloroplast] => O2, oxygen [chloroplast] + 4 H+, proton [thylakoidLumen] + 2 Plastoquinol-9 [chloroplast] | several | 1.10.3.9 | ATTul_0_CG10090 and ATTul_0_CG10260 and ATTul_0_CG10590 and ATTul_0_CG10600 and ATTul_0_CG10850 and ATTul_0_1G42870 and ATTul_0_1G60580 and ATTul_0_1G71310 and ATTul_0_2G14110 and ATTul_0_2G29660 and ATTul_0_2G29840 and ATTul_0_3G30210 and ATTul_0_3G45920 and ATTul_0_4G28750 and AtCg00070 and AtCg00080 and AtCg00220 and AtCg00300 and AtCg00550 and AtCg00560 and AtCg00570 and AtCg00580 and AtCg00690 and AtCg00700 | -
photosystem II | 2 H2O, water [chloroplast] + 4 H+, proton [chloroplast] + 4 Photon [chloroplast] + 2 Plastoquinone-9 [chloroplast] => O2, oxygen [chloroplast] + 4 H+, proton [thylakoidLumen] + 2 Plastoquinol-9 [chloroplast] | several | 1.10.3.9 | ATTul_0_CG10090 and ATTul_0_CG10180 and ATTul_0_CG10600 and ATTul_0_CG10660 and ATTul_0_CG10850 and ATTul_0_1G42870 and ATTul_0_1G60580 and ATTul_0_1G71310 and ATTul_0_2G14110 and ATTul_0_2G29660 and ATTul_0_2G29840 and ATTul_0_3G30210 and ATTul_0_3G45920 and ATTul_0_4G28750 and AtCg00070 and AtCg00080 and AtCg00220 and AtCg00300 and AtCg00550 and AtCg00560 and AtCg00570 and AtCg00580 and AtCg00690 and AtCg00700 | -
photosystem II | 2 H2O, water [chloroplast] + 4 H+, proton [chloroplast] + 4 Photon [chloroplast] + 2 Plastoquinone-9 [chloroplast] => O2, oxygen [chloroplast] + 4 H+, proton [thylakoidLumen] + 2 Plastoquinol-9 [chloroplast] | several | 1.10.3.9 | ATTul_0_CG10090 and ATTul_0_CG10180 and ATTul_0_CG10590 and ATTul_0_CG10670 and ATTul_0_CG10850 and ATTul_0_1G42870 and ATTul_0_1G60580 and ATTul_0_1G71310 and ATTul_0_2G14110 and ATTul_0_2G29660 and ATTul_0_2G29840 and ATTul_0_3G30210 and ATTul_0_3G45920 and ATTul_0_4G28750 and AtCg00070 and AtCg00080 and AtCg00220 and AtCg00300 and AtCg00550 and AtCg00560 and AtCg00570 and AtCg00580 and AtCg00690 and AtCg00700 | -
photosystem II | 2 H2O, water [chloroplast] + 4 H+, proton [chloroplast] + 4 Photon [chloroplast] + 2 Plastoquinone-9 [chloroplast] => O2, oxygen [chloroplast] + 4 H+, proton [thylakoidLumen] + 2 Plastoquinol-9 [chloroplast] | several | 1.10.3.9 | ATTul_0_CG10090 and ATTul_0_CG10260 and ATTul_0_CG10500 and ATTul_0_CG10670 and ATTul_0_CG10850 and ATTul_0_1G42870 and ATTul_0_1G60580 and ATTul_0_1G71310 and ATTul_0_2G14110 and ATTul_0_2G29660 and ATTul_0_2G29840 and ATTul_0_3G30210 and ATTul_0_3G45920 and ATTul_0_4G28750 and AtCg00070 and AtCg00080 and AtCg00220 and AtCg00300 and AtCg00550 and AtCg00560 and AtCg00570 and AtCg00580 and AtCg00690 and AtCg00700 | -
photosystem II | 2 H2O, water [chloroplast] + 4 H+, proton [chloroplast] + 4 Photon [chloroplast] + 2 Plastoquinone-9 [chloroplast] => O2, oxygen [chloroplast] + 4 H+, proton [thylakoidLumen] + 2 Plastoquinol-9 [chloroplast] | several | 1.10.3.9 | ATTul_0_CG10090 and ATTul_0_CG10100 and ATTul_0_CG10660 and ATTul_0_CG10670 and ATTul_0_CG10850 and ATTul_0_1G42870 and ATTul_0_1G60580 and ATTul_0_1G71310 and ATTul_0_2G14110 and ATTul_0_2G29660 and ATTul_0_2G29840 and ATTul_0_3G30210 and ATTul_0_3G45920 and ATTul_0_4G28750 and AtCg00070 and AtCg00080 and AtCg00220 and AtCg00300 and AtCg00550 and AtCg00560 and AtCg00570 and AtCg00580 and AtCg00690 and AtCg00700 | -
photosystem II | 2 H2O, water [chloroplast] + 4 H+, proton [chloroplast] + 4 Photon [chloroplast] + 2 Plastoquinone-9 [chloroplast] => O2, oxygen [chloroplast] + 4 H+, proton [thylakoidLumen] + 2 Plastoquinol-9 [chloroplast] | several | 1.10.3.9 | ATTul_0_CG10090 and ATTul_0_CG10180 and ATTul_0_CG10590 and ATTul_0_CG10600 and ATTul_0_CG10850 and ATTul_0_1G42870 and ATTul_0_1G60580 and ATTul_0_1G71310 and ATTul_0_2G14110 and ATTul_0_2G29660 and ATTul_0_2G29840 and ATTul_0_3G30210 and ATTul_0_3G45920 and ATTul_0_4G28750 and AtCg00070 and AtCg00080 and AtCg00220 and AtCg00300 and AtCg00550 and AtCg00560 and AtCg00570 and AtCg00580 and AtCg00690 and AtCg00700 | -
photosystem II | 2 H2O, water [chloroplast] + 4 H+, proton [chloroplast] + 4 Photon [chloroplast] + 2 Plastoquinone-9 [chloroplast] => O2, oxygen [chloroplast] + 4 H+, proton [thylakoidLumen] + 2 Plastoquinol-9 [chloroplast] | several | 1.10.3.9 | ATTul_0_CG10090 and ATTul_0_CG10260 and ATTul_0_CG10500 and ATTul_0_CG10600 and ATTul_0_CG10850 and ATTul_0_1G42870 and ATTul_0_1G60580 and ATTul_0_1G71310 and ATTul_0_2G14110 and ATTul_0_2G29660 and ATTul_0_2G29840 and ATTul_0_3G30210 and ATTul_0_3G45920 and ATTul_0_4G28750 and AtCg00070 and AtCg00080 and AtCg00220 and AtCg00300 and AtCg00550 and AtCg00560 and AtCg00570 and AtCg00580 and AtCg00690 and AtCg00700 | -
photosystem II | 2 H2O, water [chloroplast] + 4 H+, proton [chloroplast] + 4 Photon [chloroplast] + 2 Plastoquinone-9 [chloroplast] => O2, oxygen [chloroplast] + 4 H+, proton [thylakoidLumen] + 2 Plastoquinol-9 [chloroplast] | several | 1.10.3.9 | ATTul_0_CG10090 and ATTul_0_CG10100 and ATTul_0_CG10600 and ATTul_0_CG10660 and ATTul_0_CG10850 and ATTul_0_1G42870 and ATTul_0_1G60580 and ATTul_0_1G71310 and ATTul_0_2G14110 and ATTul_0_2G29660 and ATTul_0_2G29840 and ATTul_0_3G30210 and ATTul_0_3G45920 and ATTul_0_4G28750 and AtCg00070 and AtCg00080 and AtCg00220 and AtCg00300 and AtCg00550 and AtCg00560 and AtCg00570 and AtCg00580 and AtCg00690 and AtCg00700 | -
photosystem II | 2 H2O, water [chloroplast] + 4 H+, proton [chloroplast] + 4 Photon [chloroplast] + 2 Plastoquinone-9 [chloroplast] => O2, oxygen [chloroplast] + 4 H+, proton [thylakoidLumen] + 2 Plastoquinol-9 [chloroplast] | several | 1.10.3.9 | ATTul_0_CG10090 and ATTul_0_CG10180 and ATTul_0_CG10500 and ATTul_0_CG10600 and ATTul_0_CG10850 and ATTul_0_1G42870 and ATTul_0_1G60580 and ATTul_0_1G71310 and ATTul_0_2G14110 and ATTul_0_2G29660 and ATTul_0_2G29840 and ATTul_0_3G30210 and ATTul_0_4G28750 and ATTul_0_5G64820 and AtCg00070 and AtCg00080 and AtCg00220 and AtCg00300 and AtCg00550 and AtCg00560 and AtCg00570 and AtCg00580 and AtCg00690 and AtCg00700 | -
photosystem II | 2 H2O, water [chloroplast] + 4 H+, proton [chloroplast] + 4 Photon [chloroplast] + 2 Plastoquinone-9 [chloroplast] => O2, oxygen [chloroplast] + 4 H+, proton [thylakoidLumen] + 2 Plastoquinol-9 [chloroplast] | several | 1.10.3.9 | ATTul_0_CG10090 and ATTul_0_CG10100 and ATTul_0_CG10590 and ATTul_0_CG10670 and ATTul_0_CG10850 and ATTul_0_1G42870 and ATTul_0_1G60580 and ATTul_0_1G71310 and ATTul_0_2G14110 and ATTul_0_2G29660 and ATTul_0_2G29840 and ATTul_0_3G30210 and ATTul_0_3G45920 and ATTul_0_4G28750 and AtCg00070 and AtCg00080 and AtCg00220 and AtCg00300 and AtCg00550 and AtCg00560 and AtCg00570 and AtCg00580 and AtCg00690 and AtCg00700 | -
photosystem II | 2 H2O, water [chloroplast] + 4 H+, proton [chloroplast] + 4 Photon [chloroplast] + 2 Plastoquinone-9 [chloroplast] => O2, oxygen [chloroplast] + 4 H+, proton [thylakoidLumen] + 2 Plastoquinol-9 [chloroplast] | several | 1.10.3.9 | ATTul_0_CG10090 and ATTul_0_CG10180 and ATTul_0_CG10500 and ATTul_0_CG10670 and ATTul_0_CG10850 and ATTul_0_1G42870 and ATTul_0_1G60580 and ATTul_0_1G71310 and ATTul_0_2G14110 and ATTul_0_2G29660 and ATTul_0_2G29840 and ATTul_0_3G30210 and ATTul_0_3G45920 and ATTul_0_4G28750 and AtCg00070 and AtCg00080 and AtCg00220 and AtCg00300 and AtCg00550 and AtCg00560 and AtCg00570 and AtCg00580 and AtCg00690 and AtCg00700 | -
photosystem II | 2 H2O, water [chloroplast] + 4 H+, proton [chloroplast] + 4 Photon [chloroplast] + 2 Plastoquinone-9 [chloroplast] => O2, oxygen [chloroplast] + 4 H+, proton [thylakoidLumen] + 2 Plastoquinol-9 [chloroplast] | several | 1.10.3.9 | ATTul_0_CG10090 and ATTul_0_CG10100 and ATTul_0_CG10590 and ATTul_0_CG10600 and ATTul_0_CG10850 and ATTul_0_1G42870 and ATTul_0_1G60580 and ATTul_0_1G71310 and ATTul_0_2G14110 and ATTul_0_2G29660 and ATTul_0_2G29840 and ATTul_0_3G30210 and ATTul_0_3G45920 and ATTul_0_4G28750 and AtCg00070 and AtCg00080 and AtCg00220 and AtCg00300 and AtCg00550 and AtCg00560 and AtCg00570 and AtCg00580 and AtCg00690 and AtCg00700 | -
photosystem II | 2 H2O, water [chloroplast] + 4 H+, proton [chloroplast] + 4 Photon [chloroplast] + 2 Plastoquinone-9 [chloroplast] => O2, oxygen [chloroplast] + 4 H+, proton [thylakoidLumen] + 2 Plastoquinol-9 [chloroplast] | several | 1.10.3.9 | ATTul_0_CG10090 and ATTul_0_CG10180 and ATTul_0_CG10500 and ATTul_0_CG10600 and ATTul_0_CG10850 and ATTul_0_1G42870 and ATTul_0_1G60580 and ATTul_0_1G71310 and ATTul_0_2G14110 and ATTul_0_2G29660 and ATTul_0_2G29840 and ATTul_0_3G30210 and ATTul_0_3G45920 and ATTul_0_4G28750 and AtCg00070 and AtCg00080 and AtCg00220 and AtCg00300 and AtCg00550 and AtCg00560 and AtCg00570 and AtCg00580 and AtCg00690 and AtCg00700 | -
photosystem II | 2 H2O, water [chloroplast] + 4 H+, proton [chloroplast] + 4 Photon [chloroplast] + 2 Plastoquinone-9 [chloroplast] => O2, oxygen [chloroplast] + 4 H+, proton [thylakoidLumen] + 2 Plastoquinol-9 [chloroplast] | several | 1.10.3.9 | ATTul_0_CG10090 and ATTul_0_CG10100 and ATTul_0_CG10500 and ATTul_0_CG10670 and ATTul_0_CG10850 and ATTul_0_1G42870 and ATTul_0_1G60580 and ATTul_0_1G71310 and ATTul_0_2G14110 and ATTul_0_2G29660 and ATTul_0_2G29840 and ATTul_0_3G30210 and ATTul_0_3G45920 and ATTul_0_4G28750 and AtCg00070 and AtCg00080 and AtCg00220 and AtCg00300 and AtCg00550 and AtCg00560 and AtCg00570 and AtCg00580 and AtCg00690 and AtCg00700 | -
photosystem II | 2 H2O, water [chloroplast] + 4 H+, proton [chloroplast] + 4 Photon [chloroplast] + 2 Plastoquinone-9 [chloroplast] => O2, oxygen [chloroplast] + 4 H+, proton [thylakoidLumen] + 2 Plastoquinol-9 [chloroplast] | several | 1.10.3.9 | ATTul_0_CG10090 and ATTul_0_CG10100 and ATTul_0_CG10500 and ATTul_0_CG10600 and ATTul_0_CG10850 and ATTul_0_1G42870 and ATTul_0_1G60580 and ATTul_0_1G71310 and ATTul_0_2G14110 and ATTul_0_2G29660 and ATTul_0_2G29840 and ATTul_0_3G30210 and ATTul_0_3G45920 and ATTul_0_4G28750 and AtCg00070 and AtCg00080 and AtCg00220 and AtCg00300 and AtCg00550 and AtCg00560 and AtCg00570 and AtCg00580 and AtCg00690 and AtCg00700 | -
photosystem II | 2 H2O, water [chloroplast] + 4 H+, proton [chloroplast] + 4 Photon [chloroplast] + 2 Plastoquinone-9 [chloroplast] => O2, oxygen [chloroplast] + 4 H+, proton [thylakoidLumen] + 2 Plastoquinol-9 [chloroplast] | several | 1.10.3.9 | ATTul_0_CG10040 and ATTul_0_CG10090 and ATTul_0_CG10360 and ATTul_0_CG10660 and ATTul_0_CG10670 and ATTul_0_1G42870 and ATTul_0_1G60580 and ATTul_0_1G71310 and ATTul_0_2G14110 and ATTul_0_2G29660 and ATTul_0_2G29840 and ATTul_0_3G30210 and ATTul_0_3G45920 and ATTul_0_4G28750 and AtCg00070 and AtCg00080 and AtCg00220 and AtCg00300 and AtCg00550 and AtCg00560 and AtCg00570 and AtCg00580 and AtCg00690 and AtCg00700 | -
photosystem II | 2 H2O, water [chloroplast] + 4 H+, proton [chloroplast] + 4 Photon [chloroplast] + 2 Plastoquinone-9 [chloroplast] => O2, oxygen [chloroplast] + 4 H+, proton [thylakoidLumen] + 2 Plastoquinol-9 [chloroplast] | several | 1.10.3.9 | ATTul_0_CG10040 and ATTul_0_CG10090 and ATTul_0_CG10360 and ATTul_0_CG10600 and ATTul_0_CG10660 and ATTul_0_1G42870 and ATTul_0_1G60580 and ATTul_0_1G71310 and ATTul_0_2G14110 and ATTul_0_2G29660 and ATTul_0_2G29840 and ATTul_0_3G30210 and ATTul_0_3G45920 and ATTul_0_4G28750 and AtCg00070 and AtCg00080 and AtCg00220 and AtCg00300 and AtCg00550 and AtCg00560 and AtCg00570 and AtCg00580 and AtCg00690 and AtCg00700 | -
photosystem II | 2 H2O, water [chloroplast] + 4 H+, proton [chloroplast] + 4 Photon [chloroplast] + 2 Plastoquinone-9 [chloroplast] => O2, oxygen [chloroplast] + 4 H+, proton [thylakoidLumen] + 2 Plastoquinol-9 [chloroplast] | several | 1.10.3.9 | ATTul_0_CG10040 and ATTul_0_CG10090 and ATTul_0_CG10360 and ATTul_0_CG10590 and ATTul_0_CG10670 and ATTul_0_1G42870 and ATTul_0_1G60580 and ATTul_0_1G71310 and ATTul_0_2G14110 and ATTul_0_2G29660 and ATTul_0_2G29840 and ATTul_0_3G30210 and ATTul_0_3G45920 and ATTul_0_4G28750 and AtCg00070 and AtCg00080 and AtCg00220 and AtCg00300 and AtCg00550 and AtCg00560 and AtCg00570 and AtCg00580 and AtCg00690 and AtCg00700 | -
photosystem II | 2 H2O, water [chloroplast] + 4 H+, proton [chloroplast] + 4 Photon [chloroplast] + 2 Plastoquinone-9 [chloroplast] => O2, oxygen [chloroplast] + 4 H+, proton [thylakoidLumen] + 2 Plastoquinol-9 [chloroplast] | several | 1.10.3.9 | ATTul_0_CG10040 and ATTul_0_CG10090 and ATTul_0_CG10260 and ATTul_0_CG10660 and ATTul_0_CG10670 and ATTul_0_1G42870 and ATTul_0_1G60580 and ATTul_0_1G71310 and ATTul_0_2G14110 and ATTul_0_2G29660 and ATTul_0_2G29840 and ATTul_0_3G30210 and ATTul_0_3G45920 and ATTul_0_4G28750 and AtCg00070 and AtCg00080 and AtCg00220 and AtCg00300 and AtCg00550 and AtCg00560 and AtCg00570 and AtCg00580 and AtCg00690 and AtCg00700 | -
photosystem II | 2 H2O, water [chloroplast] + 4 H+, proton [chloroplast] + 4 Photon [chloroplast] + 2 Plastoquinone-9 [chloroplast] => O2, oxygen [chloroplast] + 4 H+, proton [thylakoidLumen] + 2 Plastoquinol-9 [chloroplast] | several | 1.10.3.9 | ATTul_0_CG10090 and ATTul_0_CG10100 and ATTul_0_CG10500 and ATTul_0_CG10670 and ATTul_0_CG10850 and ATTul_0_1G42870 and ATTul_0_1G60580 and ATTul_0_1G71310 and ATTul_0_2G14110 and ATTul_0_2G29660 and ATTul_0_2G29840 and ATTul_0_3G30210 and ATTul_0_4G28750 and ATTul_0_5G64820 and AtCg00070 and AtCg00080 and AtCg00220 and AtCg00300 and AtCg00550 and AtCg00560 and AtCg00570 and AtCg00580 and AtCg00690 and AtCg00700 | -
photosystem II | 2 H2O, water [chloroplast] + 4 H+, proton [chloroplast] + 4 Photon [chloroplast] + 2 Plastoquinone-9 [chloroplast] => O2, oxygen [chloroplast] + 4 H+, proton [thylakoidLumen] + 2 Plastoquinol-9 [chloroplast] | several | 1.10.3.9 | ATTul_0_CG10040 and ATTul_0_CG10090 and ATTul_0_CG10360 and ATTul_0_CG10590 and ATTul_0_CG10600 and ATTul_0_1G42870 and ATTul_0_1G60580 and ATTul_0_1G71310 and ATTul_0_2G14110 and ATTul_0_2G29660 and ATTul_0_2G29840 and ATTul_0_3G30210 and ATTul_0_3G45920 and ATTul_0_4G28750 and AtCg00070 and AtCg00080 and AtCg00220 and AtCg00300 and AtCg00550 and AtCg00560 and AtCg00570 and AtCg00580 and AtCg00690 and AtCg00700 | -
photosystem II | 2 H2O, water [chloroplast] + 4 H+, proton [chloroplast] + 4 Photon [chloroplast] + 2 Plastoquinone-9 [chloroplast] => O2, oxygen [chloroplast] + 4 H+, proton [thylakoidLumen] + 2 Plastoquinol-9 [chloroplast] | several | 1.10.3.9 | ATTul_0_CG10040 and ATTul_0_CG10090 and ATTul_0_CG10360 and ATTul_0_CG10500 and ATTul_0_CG10670 and ATTul_0_1G42870 and ATTul_0_1G60580 and ATTul_0_1G71310 and ATTul_0_2G14110 and ATTul_0_2G29660 and ATTul_0_2G29840 and ATTul_0_3G30210 and ATTul_0_3G45920 and ATTul_0_4G28750 and AtCg00070 and AtCg00080 and AtCg00220 and AtCg00300 and AtCg00550 and AtCg00560 and AtCg00570 and AtCg00580 and AtCg00690 and AtCg00700 | -
photosystem II | 2 H2O, water [chloroplast] + 4 H+, proton [chloroplast] + 4 Photon [chloroplast] + 2 Plastoquinone-9 [chloroplast] => O2, oxygen [chloroplast] + 4 H+, proton [thylakoidLumen] + 2 Plastoquinol-9 [chloroplast] | several | 1.10.3.9 | ATTul_0_CG10040 and ATTul_0_CG10090 and ATTul_0_CG10260 and ATTul_0_CG10600 and ATTul_0_CG10660 and ATTul_0_1G42870 and ATTul_0_1G60580 and ATTul_0_1G71310 and ATTul_0_2G14110 and ATTul_0_2G29660 and ATTul_0_2G29840 and ATTul_0_3G30210 and ATTul_0_3G45920 and ATTul_0_4G28750 and AtCg00070 and AtCg00080 and AtCg00220 and AtCg00300 and AtCg00550 and AtCg00560 and AtCg00570 and AtCg00580 and AtCg00690 and AtCg00700 | -
photosystem II | 2 H2O, water [chloroplast] + 4 H+, proton [chloroplast] + 4 Photon [chloroplast] + 2 Plastoquinone-9 [chloroplast] => O2, oxygen [chloroplast] + 4 H+, proton [thylakoidLumen] + 2 Plastoquinol-9 [chloroplast] | several | 1.10.3.9 | ATTul_0_CG10040 and ATTul_0_CG10090 and ATTul_0_CG10260 and ATTul_0_CG10590 and ATTul_0_CG10670 and ATTul_0_1G42870 and ATTul_0_1G60580 and ATTul_0_1G71310 and ATTul_0_2G14110 and ATTul_0_2G29660 and ATTul_0_2G29840 and ATTul_0_3G30210 and ATTul_0_3G45920 and ATTul_0_4G28750 and AtCg00070 and AtCg00080 and AtCg00220 and AtCg00300 and AtCg00550 and AtCg00560 and AtCg00570 and AtCg00580 and AtCg00690 and AtCg00700 | -
photosystem II | 2 H2O, water [chloroplast] + 4 H+, proton [chloroplast] + 4 Photon [chloroplast] + 2 Plastoquinone-9 [chloroplast] => O2, oxygen [chloroplast] + 4 H+, proton [thylakoidLumen] + 2 Plastoquinol-9 [chloroplast] | several | 1.10.3.9 | ATTul_0_CG10040 and ATTul_0_CG10090 and ATTul_0_CG10180 and ATTul_0_CG10660 and ATTul_0_CG10670 and ATTul_0_1G42870 and ATTul_0_1G60580 and ATTul_0_1G71310 and ATTul_0_2G14110 and ATTul_0_2G29660 and ATTul_0_2G29840 and ATTul_0_3G30210 and ATTul_0_3G45920 and ATTul_0_4G28750 and AtCg00070 and AtCg00080 and AtCg00220 and AtCg00300 and AtCg00550 and AtCg00560 and AtCg00570 and AtCg00580 and AtCg00690 and AtCg00700 | -
photosystem II | 2 H2O, water [chloroplast] + 4 H+, proton [chloroplast] + 4 Photon [chloroplast] + 2 Plastoquinone-9 [chloroplast] => O2, oxygen [chloroplast] + 4 H+, proton [thylakoidLumen] + 2 Plastoquinol-9 [chloroplast] | several | 1.10.3.9 | ATTul_0_CG10040 and ATTul_0_CG10090 and ATTul_0_CG10360 and ATTul_0_CG10500 and ATTul_0_CG10600 and ATTul_0_1G42870 and ATTul_0_1G60580 and ATTul_0_1G71310 and ATTul_0_2G14110 and ATTul_0_2G29660 and ATTul_0_2G29840 and ATTul_0_3G30210 and ATTul_0_3G45920 and ATTul_0_4G28750 and AtCg00070 and AtCg00080 and AtCg00220 and AtCg00300 and AtCg00550 and AtCg00560 and AtCg00570 and AtCg00580 and AtCg00690 and AtCg00700 | -
photosystem II | 2 H2O, water [chloroplast] + 4 H+, proton [chloroplast] + 4 Photon [chloroplast] + 2 Plastoquinone-9 [chloroplast] => O2, oxygen [chloroplast] + 4 H+, proton [thylakoidLumen] + 2 Plastoquinol-9 [chloroplast] | several | 1.10.3.9 | ATTul_0_CG10040 and ATTul_0_CG10090 and ATTul_0_CG10260 and ATTul_0_CG10590 and ATTul_0_CG10600 and ATTul_0_1G42870 and ATTul_0_1G60580 and ATTul_0_1G71310 and ATTul_0_2G14110 and ATTul_0_2G29660 and ATTul_0_2G29840 and ATTul_0_3G30210 and ATTul_0_3G45920 and ATTul_0_4G28750 and AtCg00070 and AtCg00080 and AtCg00220 and AtCg00300 and AtCg00550 and AtCg00560 and AtCg00570 and AtCg00580 and AtCg00690 and AtCg00700 | -
photosystem II | 2 H2O, water [chloroplast] + 4 H+, proton [chloroplast] + 4 Photon [chloroplast] + 2 Plastoquinone-9 [chloroplast] => O2, oxygen [chloroplast] + 4 H+, proton [thylakoidLumen] + 2 Plastoquinol-9 [chloroplast] | several | 1.10.3.9 | ATTul_0_CG10040 and ATTul_0_CG10090 and ATTul_0_CG10180 and ATTul_0_CG10600 and ATTul_0_CG10660 and ATTul_0_1G42870 and ATTul_0_1G60580 and ATTul_0_1G71310 and ATTul_0_2G14110 and ATTul_0_2G29660 and ATTul_0_2G29840 and ATTul_0_3G30210 and ATTul_0_3G45920 and ATTul_0_4G28750 and AtCg00070 and AtCg00080 and AtCg00220 and AtCg00300 and AtCg00550 and AtCg00560 and AtCg00570 and AtCg00580 and AtCg00690 and AtCg00700 | -
photosystem II | 2 H2O, water [chloroplast] + 4 H+, proton [chloroplast] + 4 Photon [chloroplast] + 2 Plastoquinone-9 [chloroplast] => O2, oxygen [chloroplast] + 4 H+, proton [thylakoidLumen] + 2 Plastoquinol-9 [chloroplast] | several | 1.10.3.9 | ATTul_0_CG10040 and ATTul_0_CG10090 and ATTul_0_CG10180 and ATTul_0_CG10590 and ATTul_0_CG10670 and ATTul_0_1G42870 and ATTul_0_1G60580 and ATTul_0_1G71310 and ATTul_0_2G14110 and ATTul_0_2G29660 and ATTul_0_2G29840 and ATTul_0_3G30210 and ATTul_0_3G45920 and ATTul_0_4G28750 and AtCg00070 and AtCg00080 and AtCg00220 and AtCg00300 and AtCg00550 and AtCg00560 and AtCg00570 and AtCg00580 and AtCg00690 and AtCg00700 | -
photosystem II | 2 H2O, water [chloroplast] + 4 H+, proton [chloroplast] + 4 Photon [chloroplast] + 2 Plastoquinone-9 [chloroplast] => O2, oxygen [chloroplast] + 4 H+, proton [thylakoidLumen] + 2 Plastoquinol-9 [chloroplast] | several | 1.10.3.9 | ATTul_0_CG10040 and ATTul_0_CG10090 and ATTul_0_CG10260 and ATTul_0_CG10500 and ATTul_0_CG10670 and ATTul_0_1G42870 and ATTul_0_1G60580 and ATTul_0_1G71310 and ATTul_0_2G14110 and ATTul_0_2G29660 and ATTul_0_2G29840 and ATTul_0_3G30210 and ATTul_0_3G45920 and ATTul_0_4G28750 and AtCg00070 and AtCg00080 and AtCg00220 and AtCg00300 and AtCg00550 and AtCg00560 and AtCg00570 and AtCg00580 and AtCg00690 and AtCg00700 | -
photosystem II | 2 H2O, water [chloroplast] + 4 H+, proton [chloroplast] + 4 Photon [chloroplast] + 2 Plastoquinone-9 [chloroplast] => O2, oxygen [chloroplast] + 4 H+, proton [thylakoidLumen] + 2 Plastoquinol-9 [chloroplast] | several | 1.10.3.9 | ATTul_0_CG10090 and ATTul_0_CG10100 and ATTul_0_CG10500 and ATTul_0_CG10600 and ATTul_0_CG10850 and ATTul_0_1G42870 and ATTul_0_1G60580 and ATTul_0_1G71310 and ATTul_0_2G14110 and ATTul_0_2G29660 and ATTul_0_2G29840 and ATTul_0_3G30210 and ATTul_0_4G28750 and ATTul_0_5G64820 and AtCg00070 and AtCg00080 and AtCg00220 and AtCg00300 and AtCg00550 and AtCg00560 and AtCg00570 and AtCg00580 and AtCg00690 and AtCg00700 | -
photosystem II | 2 H2O, water [chloroplast] + 4 H+, proton [chloroplast] + 4 Photon [chloroplast] + 2 Plastoquinone-9 [chloroplast] => O2, oxygen [chloroplast] + 4 H+, proton [thylakoidLumen] + 2 Plastoquinol-9 [chloroplast] | several | 1.10.3.9 | ATTul_0_CG10040 and ATTul_0_CG10090 and ATTul_0_CG10100 and ATTul_0_CG10660 and ATTul_0_CG10670 and ATTul_0_1G42870 and ATTul_0_1G60580 and ATTul_0_1G71310 and ATTul_0_2G14110 and ATTul_0_2G29660 and ATTul_0_2G29840 and ATTul_0_3G30210 and ATTul_0_3G45920 and ATTul_0_4G28750 and AtCg00070 and AtCg00080 and AtCg00220 and AtCg00300 and AtCg00550 and AtCg00560 and AtCg00570 and AtCg00580 and AtCg00690 and AtCg00700 | -
photosystem II | 2 H2O, water [chloroplast] + 4 H+, proton [chloroplast] + 4 Photon [chloroplast] + 2 Plastoquinone-9 [chloroplast] => O2, oxygen [chloroplast] + 4 H+, proton [thylakoidLumen] + 2 Plastoquinol-9 [chloroplast] | several | 1.10.3.9 | ATTul_0_CG10040 and ATTul_0_CG10090 and ATTul_0_CG10180 and ATTul_0_CG10590 and ATTul_0_CG10600 and ATTul_0_1G42870 and ATTul_0_1G60580 and ATTul_0_1G71310 and ATTul_0_2G14110 and ATTul_0_2G29660 and ATTul_0_2G29840 and ATTul_0_3G30210 and ATTul_0_3G45920 and ATTul_0_4G28750 and AtCg00070 and AtCg00080 and AtCg00220 and AtCg00300 and AtCg00550 and AtCg00560 and AtCg00570 and AtCg00580 and AtCg00690 and AtCg00700 | -
photosystem II | 2 H2O, water [chloroplast] + 4 H+, proton [chloroplast] + 4 Photon [chloroplast] + 2 Plastoquinone-9 [chloroplast] => O2, oxygen [chloroplast] + 4 H+, proton [thylakoidLumen] + 2 Plastoquinol-9 [chloroplast] | several | 1.10.3.9 | ATTul_0_CG10040 and ATTul_0_CG10090 and ATTul_0_CG10260 and ATTul_0_CG10500 and ATTul_0_CG10600 and ATTul_0_1G42870 and ATTul_0_1G60580 and ATTul_0_1G71310 and ATTul_0_2G14110 and ATTul_0_2G29660 and ATTul_0_2G29840 and ATTul_0_3G30210 and ATTul_0_3G45920 and ATTul_0_4G28750 and AtCg00070 and AtCg00080 and AtCg00220 and AtCg00300 and AtCg00550 and AtCg00560 and AtCg00570 and AtCg00580 and AtCg00690 and AtCg00700 | -
photosystem II | 2 H2O, water [chloroplast] + 4 H+, proton [chloroplast] + 4 Photon [chloroplast] + 2 Plastoquinone-9 [chloroplast] => O2, oxygen [chloroplast] + 4 H+, proton [thylakoidLumen] + 2 Plastoquinol-9 [chloroplast] | several | 1.10.3.9 | ATTul_0_CG10040 and ATTul_0_CG10090 and ATTul_0_CG10100 and ATTul_0_CG10600 and ATTul_0_CG10660 and ATTul_0_1G42870 and ATTul_0_1G60580 and ATTul_0_1G71310 and ATTul_0_2G14110 and ATTul_0_2G29660 and ATTul_0_2G29840 and ATTul_0_3G30210 and ATTul_0_3G45920 and ATTul_0_4G28750 and AtCg00070 and AtCg00080 and AtCg00220 and AtCg00300 and AtCg00550 and AtCg00560 and AtCg00570 and AtCg00580 and AtCg00690 and AtCg00700 | -
photosystem II | 2 H2O, water [chloroplast] + 4 H+, proton [chloroplast] + 4 Photon [chloroplast] + 2 Plastoquinone-9 [chloroplast] => O2, oxygen [chloroplast] + 4 H+, proton [thylakoidLumen] + 2 Plastoquinol-9 [chloroplast] | several | 1.10.3.9 | ATTul_0_CG10040 and ATTul_0_CG10090 and ATTul_0_CG10100 and ATTul_0_CG10590 and ATTul_0_CG10670 and ATTul_0_1G42870 and ATTul_0_1G60580 and ATTul_0_1G71310 and ATTul_0_2G14110 and ATTul_0_2G29660 and ATTul_0_2G29840 and ATTul_0_3G30210 and ATTul_0_3G45920 and ATTul_0_4G28750 and AtCg00070 and AtCg00080 and AtCg00220 and AtCg00300 and AtCg00550 and AtCg00560 and AtCg00570 and AtCg00580 and AtCg00690 and AtCg00700 | -
photosystem II | 2 H2O, water [chloroplast] + 4 H+, proton [chloroplast] + 4 Photon [chloroplast] + 2 Plastoquinone-9 [chloroplast] => O2, oxygen [chloroplast] + 4 H+, proton [thylakoidLumen] + 2 Plastoquinol-9 [chloroplast] | several | 1.10.3.9 | ATTul_0_CG10040 and ATTul_0_CG10090 and ATTul_0_CG10180 and ATTul_0_CG10500 and ATTul_0_CG10670 and ATTul_0_1G42870 and ATTul_0_1G60580 and ATTul_0_1G71310 and ATTul_0_2G14110 and ATTul_0_2G29660 and ATTul_0_2G29840 and ATTul_0_3G30210 and ATTul_0_3G45920 and ATTul_0_4G28750 and AtCg00070 and AtCg00080 and AtCg00220 and AtCg00300 and AtCg00550 and AtCg00560 and AtCg00570 and AtCg00580 and AtCg00690 and AtCg00700 | -
photosystem II | 2 H2O, water [chloroplast] + 4 H+, proton [chloroplast] + 4 Photon [chloroplast] + 2 Plastoquinone-9 [chloroplast] => O2, oxygen [chloroplast] + 4 H+, proton [thylakoidLumen] + 2 Plastoquinol-9 [chloroplast] | several | 1.10.3.9 | ATTul_0_CG10040 and ATTul_0_CG10090 and ATTul_0_CG10100 and ATTul_0_CG10590 and ATTul_0_CG10600 and ATTul_0_1G42870 and ATTul_0_1G60580 and ATTul_0_1G71310 and ATTul_0_2G14110 and ATTul_0_2G29660 and ATTul_0_2G29840 and ATTul_0_3G30210 and ATTul_0_3G45920 and ATTul_0_4G28750 and AtCg00070 and AtCg00080 and AtCg00220 and AtCg00300 and AtCg00550 and AtCg00560 and AtCg00570 and AtCg00580 and AtCg00690 and AtCg00700 | -
photosystem II | 2 H2O, water [chloroplast] + 4 H+, proton [chloroplast] + 4 Photon [chloroplast] + 2 Plastoquinone-9 [chloroplast] => O2, oxygen [chloroplast] + 4 H+, proton [thylakoidLumen] + 2 Plastoquinol-9 [chloroplast] | several | 1.10.3.9 | ATTul_0_CG10040 and ATTul_0_CG10090 and ATTul_0_CG10180 and ATTul_0_CG10500 and ATTul_0_CG10600 and ATTul_0_1G42870 and ATTul_0_1G60580 and ATTul_0_1G71310 and ATTul_0_2G14110 and ATTul_0_2G29660 and ATTul_0_2G29840 and ATTul_0_3G30210 and ATTul_0_3G45920 and ATTul_0_4G28750 and AtCg00070 and AtCg00080 and AtCg00220 and AtCg00300 and AtCg00550 and AtCg00560 and AtCg00570 and AtCg00580 and AtCg00690 and AtCg00700 | -
photosystem II | 2 H2O, water [chloroplast] + 4 H+, proton [chloroplast] + 4 Photon [chloroplast] + 2 Plastoquinone-9 [chloroplast] => O2, oxygen [chloroplast] + 4 H+, proton [thylakoidLumen] + 2 Plastoquinol-9 [chloroplast] | several | 1.10.3.9 | ATTul_0_CG10040 and ATTul_0_CG10090 and ATTul_0_CG10100 and ATTul_0_CG10500 and ATTul_0_CG10670 and ATTul_0_1G42870 and ATTul_0_1G60580 and ATTul_0_1G71310 and ATTul_0_2G14110 and ATTul_0_2G29660 and ATTul_0_2G29840 and ATTul_0_3G30210 and ATTul_0_3G45920 and ATTul_0_4G28750 and AtCg00070 and AtCg00080 and AtCg00220 and AtCg00300 and AtCg00550 and AtCg00560 and AtCg00570 and AtCg00580 and AtCg00690 and AtCg00700 | -
photosystem II | 2 H2O, water [chloroplast] + 4 H+, proton [chloroplast] + 4 Photon [chloroplast] + 2 Plastoquinone-9 [chloroplast] => O2, oxygen [chloroplast] + 4 H+, proton [thylakoidLumen] + 2 Plastoquinol-9 [chloroplast] | several | 1.10.3.9 | ATTul_0_CG10040 and ATTul_0_CG10090 and ATTul_0_CG10100 and ATTul_0_CG10500 and ATTul_0_CG10600 and ATTul_0_1G42870 and ATTul_0_1G60580 and ATTul_0_1G71310 and ATTul_0_2G14110 and ATTul_0_2G29660 and ATTul_0_2G29840 and ATTul_0_3G30210 and ATTul_0_3G45920 and ATTul_0_4G28750 and AtCg00070 and AtCg00080 and AtCg00220 and AtCg00300 and AtCg00550 and AtCg00560 and AtCg00570 and AtCg00580 and AtCg00690 and AtCg00700 | -
photosystem II | 2 H2O, water [chloroplast] + 4 H+, proton [chloroplast] + 4 Photon [chloroplast] + 2 Plastoquinone-9 [chloroplast] => O2, oxygen [chloroplast] + 4 H+, proton [thylakoidLumen] + 2 Plastoquinol-9 [chloroplast] | several | 1.10.3.9 | ATTul_0_CG10040 and ATTul_0_CG10090 and ATTul_0_CG10360 and ATTul_0_CG10660 and ATTul_0_CG10670 and ATTul_0_1G42870 and ATTul_0_1G60580 and ATTul_0_1G71310 and ATTul_0_2G14110 and ATTul_0_2G29660 and ATTul_0_2G29840 and ATTul_0_3G30210 and ATTul_0_4G28750 and ATTul_0_5G64820 and AtCg00070 and AtCg00080 and AtCg00220 and AtCg00300 and AtCg00550 and AtCg00560 and AtCg00570 and AtCg00580 and AtCg00690 and AtCg00700 | -